Pathway: Lysine degradation - Thalassotalea sp. PS06
KEGG pathway thap00310
Organism: Thalassotalea sp. PS06 (Prokaryotes > Bacteria > other Gammaproteobacteria > Thalassotalea)
Genes are placed on KEGG's reference pathway by orthology. The organism may not use every step.
Class: Metabolism > Amino acid metabolism

## Reactions
5-Aminopentanoate <=> 5-Oxopentanoate. 5-Aminopentanoate + 2-Oxoglutarate <=> 5-Oxopentanoate + L-Glutamate (R02274, EC 2.6.1.48). Catalysed by 4-aminobutyrate aminotransferase / (S)-3-amino-2-methylpropionate transaminase / 5-aminovalerate transaminase: gabT (FNC98_01345).
5-Oxopentanoate <=> Glutarate. 5-Oxopentanoate + NAD+ + H2O <=> Glutarate + NADH + H+ (R02401, EC 1.2.1.20). Catalysed by succinate-semialdehyde dehydrogenase / glutarate-semialdehyde dehydrogenase: FNC98_01340.
Glutaryl-CoA => Crotonoyl-CoA. Glutaryl-CoA + Electron-transferring flavoprotein <=> Crotonoyl-CoA + Reduced electron-transferring flavoprotein + CO2 (R02488, EC 1.3.8.6). Catalysed by glutaryl-CoA dehydrogenase: FNC98_14310.
Crotonoyl-CoA => (S)-3-Hydroxybutanoyl-CoA. (S)-3-Hydroxybutanoyl-CoA <=> Crotonoyl-CoA + H2O (R03026, EC 4.2.1.17). Catalysed by 3-hydroxyacyl-CoA dehydrogenase / enoyl-CoA hydratase / 3-hydroxybutyryl-CoA epimerase: fadJ (FNC98_10755); 3-hydroxyacyl-CoA dehydrogenase / enoyl-CoA hydratase / 3-hydroxybutyryl-CoA epimerase / enoyl-CoA isomerase: fadB (FNC98_02075).
(S)-3-Hydroxybutanoyl-CoA <=> Acetoacetyl-CoA. (S)-3-Hydroxybutanoyl-CoA + NAD+ <=> Acetoacetyl-CoA + NADH + H+ (R01975, EC 1.1.1.35). Catalysed by 3-hydroxyacyl-CoA dehydrogenase / enoyl-CoA hydratase / 3-hydroxybutyryl-CoA epimerase: fadJ; 3-hydroxyacyl-CoA dehydrogenase / enoyl-CoA hydratase / 3-hydroxybutyryl-CoA epimerase / enoyl-CoA isomerase: fadB.
Acetoacetyl-CoA => Acetyl-CoA. 2 Acetyl-CoA <=> CoA + Acetoacetyl-CoA (R00238, EC 2.3.1.9). Catalysed by acetyl-CoA C-acetyltransferase: FNC98_05255.
(R)-2-Hydroxyglutarate <=> 2-Oxoglutarate (R13036, EC 1.1.-.-). Catalysed by (R)-2-hydroxyglutarate dehydrogenase: FNC98_07855.
[Dihydrolipoyllysine-residue succinyltransferase] S-glutaryldihydrolipoyllysine => Glutaryl-CoA. Glutaryl-CoA + Enzyme N6-(dihydrolipoyl)lysine <=> CoA + [Dihydrolipoyllysine-residue succinyltransferase] S-glutaryldihydrolipoyllysine (R02571, EC 2.3.1.61). Catalysed by 2-oxoglutarate dehydrogenase E2 component (dihydrolipoamide succinyltransferase): odhB (FNC98_09260).
Enzyme N6-(dihydrolipoyl)lysine => Enzyme N6-(lipoyl)lysine. Enzyme N6-(dihydrolipoyl)lysine + NAD+ <=> Enzyme N6-(lipoyl)lysine + NADH + H+ (R07618, EC 1.8.1.4). Catalysed by dihydrolipoyl dehydrogenase: lpdA (FNC98_02795).
D-Lysine <=> 6-Amino-2-oxohexanoate. D-Lysine + 2-Oxo acid <=> 6-Amino-2-oxohexanoate + D-Amino acid (R02851, EC 2.6.1.21). Catalysed by D-alanine transaminase: FNC98_05425, FNC98_10710.
4-Trimethylammoniobutanal => 4-Trimethylammoniobutanoate. 4-Trimethylammoniobutanal + NAD+ + H2O <=> 4-Trimethylammoniobutanoate + NADH + H+ (R03283, EC 1.2.1.3). Catalysed by aldehyde dehydrogenase (NAD+): FNC98_11105.
